EMBL GEMs Cutibacterium avidum 44067: Cofactor and Prosthetic Group Biosynthesis
Organism: Cutibacterium avidum 44067
108 reactions and 89 genes.
The model file names no subsystems; reactions are grouped by the subsystem or pathway that their identifiers have in BiGG, VMH, KEGG or MetaCyc, so a group may be only a fragment of its pathway.

1. 4-aminobenzoate synthase, EC 4.1.3.38
   4-amino-4-deoxychorismate → 4-Aminobenzoate + H+ + Pyruvate  (cytosol)
   Genes: mltG or PALO_RS11010

2. Dihydropteroate synthase, EC 2.5.1.15
   4-Aminobenzoate + 6-hydroxymethyl-dihydropterin pyrophosphate → Dihydropteroate + Diphosphate  (cytosol)
   Genes: folP

3. Dihydrofolate synthase, EC 6.3.2.17
   ATP + Dihydropteroate + L-Glutamate → ADP + 7,8-Dihydrofolate + H+ + Phosphate  (cytosol)
   Genes: PALO_RS06825

4. Dihydrofolate reductase, EC 1.5.1.3
   7,8-Dihydrofolate + H+ + NADPH ⇌ NADP+ + 5,6,7,8-Tetrahydrofolate  (cytosol)
   Genes: PALO_RS02570

5. 1-deoxy-D-xylulose 5-phosphate synthase, EC 2.2.1.7
   Glyceraldehyde 3-phosphate + H+ + Pyruvate → CO2 + 1-deoxy-D-xylulose 5-phosphate  (cytosol)
   Genes: dxs

6. 1-deoxy-D-xylulose reductoisomerase, EC 1.1.1.267
   1-deoxy-D-xylulose 5-phosphate + H+ + NADPH → 2-C-methyl-D-erythritol 4-phosphate + NADP+  (cytosol)
   Genes: dxr

7. 2-C-methyl-D-erythritol 4-phosphate cytidylyltransferase, EC 2.7.7.60
   2-C-methyl-D-erythritol 4-phosphate + CTP + H+ → 4-(cytidine 5'-diphospho)-2-C-methyl-D-erythritol + Diphosphate  (cytosol)
   Genes: ispD

8. 4-(cytidine 5'-diphospho)-2-C-methyl-D-erythritol kinase, EC 2.7.1.148
   4-(cytidine 5'-diphospho)-2-C-methyl-D-erythritol + ATP → 2-phospho-4-(cytidine 5'-diphospho)-2-C-methyl-D-erythritol + ADP + H+  (cytosol)
   Genes: WP_041710104.1

9. 2-C-methyl-D-erythritol 2,4-cyclodiphosphate synthase, EC 4.6.1.12
   2-phospho-4-(cytidine 5'-diphospho)-2-C-methyl-D-erythritol → 2-C-methyl-D-erythritol 2,4-cyclodiphosphate + CMP  (cytosol)
   Genes: ispF

10. 2C-methyl-D-erythritol 2,4 cyclodiphosphate dehydratase
   2-C-methyl-D-erythritol 2,4-cyclodiphosphate + NADH → 1-hydroxy-2-methyl-2-(E)-butenyl 4-diphosphate + H2O + NAD+  (cytosol)
   Genes: ispG

11. 1-hydroxy-2-methyl-2-(E)-butenyl 4-diphosphate reductase (dmpp), EC 1.17.1.2
   H+ + 1-hydroxy-2-methyl-2-(E)-butenyl 4-diphosphate + NADH → Dimethylallyl diphosphate + H2O + NAD+  (cytosol)
   Genes: rpsA or PALO_RS07935

12. Dimethylallyltranstransferase, EC 2.5.1.1
   Dimethylallyl diphosphate + Isopentenyl diphosphate → Geranyl diphosphate + Diphosphate  (cytosol)
   Genes: PALO_RS01355 or PALO_RS07200

13. Geranyltranstransferase, EC 2.5.1.10
   Geranyl diphosphate + Isopentenyl diphosphate → Farnesyl diphosphate + Diphosphate  (cytosol)
   Genes: PALO_RS01355 or PALO_RS07200 or uppS

14. Octaprenyl pyrophosphate synthase, EC 2.5.1.90
   Farnesyl diphosphate + 5 Isopentenyl diphosphate → All-trans-Octaprenyl diphosphate + 5 Diphosphate  (cytosol)
   Genes: PALO_RS01355

15. 1,4-dihydroxy-2-naphthoate octaprenyltransferase
   1,4-Dihydroxy-2-naphthoate + All-trans-Octaprenyl diphosphate → 2-Demethylmenaquinone 8 + CO2 + H+ + Diphosphate  (cytosol)
   Genes: PALO_RS01235

16. Isopentenyl-diphosphate D-isomerase, EC 5.3.3.2
   Isopentenyl diphosphate ⇌ Dimethylallyl diphosphate  (cytosol)
   Genes: idi

17. 1-hydroxy-2-methyl-2-(E)-butenyl 4-diphosphate reductase (ipdp), EC 1.17.1.2
   H+ + 1-hydroxy-2-methyl-2-(E)-butenyl 4-diphosphate + NADH → H2O + Isopentenyl diphosphate + NAD+  (cytosol)
   Genes: rpsA or PALO_RS07935

18. L-aspartate oxidase, EC 1.5.99
   L-Aspartate + Fumarate → H+ + Iminoaspartate + Succinate  (cytosol)
   Genes: nadB

19. Quinolinate synthase, EC 2.5.1.72
   Dihydroxyacetone phosphate + Iminoaspartate → 2 H2O + Phosphate + Quinolinate  (cytosol)
   Genes: nadA

20. Nicotinate-nucleotide diphosphorylase (carboxylating), EC 2.4.2.19
   2 H+ + 5-Phospho-alpha-D-ribose 1-diphosphate + Quinolinate → CO2 + Nicotinate D-ribonucleotide + Diphosphate  (cytosol)
   Genes: nadC

21. Biotin synthase, EC 2.8.1.6
   Dethiobiotin + 2 Sulfur ⇌ Biotin + Hydrogen sulfide  (cytosol)
   Genes: bioB

22. Cobinamide adenyltransferase, EC 2.5.1.17
   ATP + Cobinamide + H+ ⇌ Adenosyl cobinamide + Inorganic triphosphate  (cytosol)
   Genes: cobO

23. Cob(I)alamin adenosyltransferase, EC 2.5.1.17
   ATP + Cob(I)alamin + H+ ⇌ Adenosylcobalamin + Inorganic triphosphate  (cytosol)
   Genes: cobO

24. Cobinamide adenyltransferase
   ATP + Cobinamide + H2O → Adenosyl cobinamide + Phosphate + Diphosphate  (cytosol)

25. Cob(I)alamin adenosyltransferase, EC 2.5.1.17
   ATP + Cob(I)alamin + H2O → Adenosylcobalamin + Phosphate + Diphosphate  (cytosol)

26. 3,4-Dihydroxy-2-butanone-4-phosphate synthase, EC 4.1.99.12
   D-Ribulose 5-phosphate → 3,4-dihydroxy-2-butanone 4-phosphate + Formate + H+  (cytosol)

27. Riboflavin synthase, EC 2.5.1.78
   4-(1-D-Ribitylamino)-5-aminouracil + 3,4-dihydroxy-2-butanone 4-phosphate → 6,7-Dimethyl-8-(1-D-ribityl)lumazine + 2 H2O + Phosphate  (cytosol)
   Genes: PALO_RS02180 and ribH

28. Riboflavin synthase, EC 2.5.1.9
   2 6,7-Dimethyl-8-(1-D-ribityl)lumazine → 4-(1-D-Ribitylamino)-5-aminouracil + Riboflavin  (cytosol)
   Genes: PALO_RS02180 and ribH

29. Riboflavin kinase, EC 2.7.1.26
   ATP + Riboflavin → ADP + FMN + H+  (cytosol)
   Genes: WP_015582451.1 or PALO_RS04990

30. FMN adenylyltransferase, EC 2.7.7.2
   ATP + FMN + H+ → FAD + Diphosphate  (cytosol)
   Genes: WP_015582451.1

31. FMN reductase, EC 1.5.1.42
   FMN + H+ + NADH → Reduced FMN + NAD+  (cytosol)
   Genes: PALO_RS00500

32. Erythrose 4-phosphate dehydrogenase, EC 1.2.1.72
   D-Erythrose 4-phosphate + H2O + NAD+ ⇌ 4-Phospho-D-erythronate + 2 H+ + NADH  (cytosol)
   Genes: gap

33. Erythronate 4-phosphate (4per) dehydrogenase, EC 1.1.1.290
   4-Phospho-D-erythronate + NAD+ ⇌ H+ + NADH + 2-Oxo-3-hydroxy-4-phosphobutanoate  (cytosol)

34. O-Phospho-4-hydroxy-L-threonine:2-oxoglutarate aminotransferase, EC 2.6.1.52
   L-Glutamate + 2-Oxo-3-hydroxy-4-phosphobutanoate ⇌ 2-Oxoglutarate + O-Phospho-4-hydroxy-L-threonine  (cytosol)
   Genes: WP_036909855.1

35. 2-oxoglutarate decarboxylase, EC 4.1.1.71
   2-Oxoglutarate + H+ + Thiamine diphosphate → CO2 + Succinate semialdehyde-thiamin diphosphate anion  (cytosol)
   Genes: WP_036901759.1

36. 2-succinyl-6-hydroxy-2,4-cyclohexadiene 1-carboxylate synthase
   Isochorismate + Succinate semialdehyde-thiamin diphosphate anion → 2-Succinyl-6-hydroxy-2,4-cyclohexadiene-1-carboxylate + Pyruvate + Thiamine diphosphate  (cytosol)
   Genes: WP_036901759.1

37. O-succinylbenzoate-CoA synthase, EC 4.2.1.113
   2-Succinyl-6-hydroxy-2,4-cyclohexadiene-1-carboxylate → H2O + O-Succinylbenzoate  (cytosol)
   Genes: PALO_RS06590

38. O-succinylbenzoate-CoA ligase, EC 6.2.1.26
   ATP + CoA + O-Succinylbenzoate → AMP + Diphosphate + O-Succinylbenzoyl-CoA  (cytosol)
   Genes: PALO_RS06570

39. Naphthoate synthase, EC 4.1.3.36
   O-Succinylbenzoyl-CoA → CoA + 1,4-Dihydroxy-2-naphthoate  (cytosol)
   Genes: PALO_RS06565

40. Acidphosphatase, EC 3.1.3.2
   2 H2O + Thiamine diphosphate → H+ + 2 Phosphate + Thiamin  (cytosol)

41. 4-Hydroxy-L-threonine synthase, EC 4.2.3.1
   H2O + O-Phospho-4-hydroxy-L-threonine → 4-Hydroxy-L-threonine + Phosphate  (cytosol)
   Genes: WP_015582626.1

42. 4-Hydroxy-L-threonine kinase, EC 2.7.1
   4-Hydroxy-L-threonine + ATP → ADP + H+ + O-Phospho-4-hydroxy-L-threonine  (cytosol)

43. FAD reductase, EC 1.5.1.45
   FAD + H+ + NADH → FADH2 + NAD+  (cytosol)
   Genes: WP_015582934.1

44. GDP diphosphokinase, EC 2.7.6.5
   ATP + GDP → AMP + H+ + Guanosine 3',5'-bis(diphosphate)  (cytosol)

45. Guanosine-3',5'-bis(diphosphate) 3'-diphosphatase, EC 3.1.7.2
   H2O + Guanosine 3',5'-bis(diphosphate) → GDP + Diphosphate  (cytosol)
   Genes: PALO_RS08120

46. Glutathione oxidoreductase, EC 1.8.1.7
   Oxidized glutathione + H+ + NADPH ⇌ 2 Reduced glutathione + NADP+  (cytosol)
   Genes: PALO_RS08950

47. GTP cyclohydrolase I, EC 3.5.4.16
   GTP + H2O → 2-Amino-4-hydroxy-6-(erythro-1,2,3-trihydroxypropyl)dihydropteridine triphosphate + Formate + H+  (cytosol)
   Genes: folE

48. Dihydroneopterin triphosphate pyrophosphatase, EC 3.6.1.67
   2-Amino-4-hydroxy-6-(erythro-1,2,3-trihydroxypropyl)dihydropteridine triphosphate + H2O → Dihydroneopterin monophosphate + H+ + Diphosphate  (cytosol)
   Genes: PALO_RS05425 or WP_015583149.1 or PALO_RS06490

49. Dihydroneopterin monophosphate dephosphorylase, EC 3.6.1.-
   Dihydroneopterin monophosphate + H2O → Dihydroneopterin + Phosphate  (cytosol)
   Genes: arsA or PALO_RS08895 or PALO_RS06490

50. Dihydroneopterin aldolase reversible, EC 4.1.2.25
   Dihydroneopterin ⇌ 6-hydroxymethyl dihydropterin + Glycolaldehyde  (cytosol)
   Genes: folB

51. 6-hydroxymethyl-dihydropterin pyrophosphokinase, EC 2.7.6.3
   6-hydroxymethyl dihydropterin + ATP → 6-hydroxymethyl-dihydropterin pyrophosphate + AMP + H+  (cytosol)
   Genes: folK

52. GTP cyclohydrolase II (25drapp), EC 3.5.4.25
   GTP + 3 H2O → 2,5-Diamino-6-(ribosylamino)-4-(3H)-pyrimidinone 5'-phosphate + Formate + 2 H+ + Diphosphate  (cytosol)

53. Diaminohydroxyphosphoribosylaminopryrimidine deaminase (25drapp), EC 3.5.4.26
   2,5-Diamino-6-(ribosylamino)-4-(3H)-pyrimidinone 5'-phosphate + H+ + H2O → 5-Amino-6-(5'-phosphoribosylamino)uracil + Ammonium  (cytosol)
   Genes: ribD

54. 5-amino-6-(5-phosphoribosylamino)uracil reductase, EC 1.1.1.193
   5-Amino-6-(5'-phosphoribosylamino)uracil + H+ + NADPH → 5-Amino-6-(5'-phosphoribitylamino)uracil + NADP+  (cytosol)
   Genes: ribD

55. Pyrimidine phosphatase, EC 3.1.3.-
   5-Amino-6-(5'-phosphoribitylamino)uracil + H2O → 4-(1-D-Ribitylamino)-5-aminouracil + Phosphate  (cytosol)

56. GTP diphosphokinase, EC 2.7.6.5
   ATP + GTP → AMP + Guanosine 3'-diphosphate 5'-triphosphate + H+  (cytosol)
   Genes: PALO_RS05175

57. Guanosine 3'-diphosphate 5'-triphosphate 3'-diphosphatase, EC 3.1.7.2
   Guanosine 3'-diphosphate 5'-triphosphate + H2O → GTP + Diphosphate  (cytosol)
   Genes: PALO_RS08120

58. Hydroxyethylthiazole kinase, EC 2.7.1.50
   4-Methyl-5-(2-hydroxyethyl)-thiazole + ATP → 4-Methyl-5-(2-phosphoethyl)-thiazole + ADP + H+  (cytosol)
   Genes: PALO_RS06660 or WP_015582934.1

59. Thiamine-phosphate diphosphorylase, EC 2.5.1.3
   2-Methyl-4-amino-5-hydroxymethylpyrimidine diphosphate + 4-Methyl-5-(2-phosphoethyl)-thiazole + H+ → Diphosphate + Thiamin monophosphate  (cytosol)
   Genes: PALO_RS10095 or PALO_RS06660 or WP_015583468.1

60. Thiamine-phosphate kinase, EC 2.7.4.16
   ATP + Thiamin monophosphate → ADP + Thiamine diphosphate  (cytosol)
   Genes: PALO_RS04320

61. Hydroxymethylpyrimidine kinase (ATP), EC 2.7.1.49
   4-Amino-5-hydroxymethyl-2-methylpyrimidine + ATP → 4-Amino-2-methyl-5-phosphomethylpyrimidine + ADP + H+  (cytosol)
   Genes: PALO_RS02360 or pdxY or WP_015583468.1

62. Phosphomethylpyrimidine kinase, EC 2.7.4.7
   4-Amino-2-methyl-5-phosphomethylpyrimidine + ATP → 2-Methyl-4-amino-5-hydroxymethylpyrimidine diphosphate + ADP  (cytosol)
   Genes: PALO_RS02360 or WP_015583468.1

63. 2-Methyl-4-amino-5-hydroxymethylpyrimidine diphosphatase
   2-Methyl-4-amino-5-hydroxymethylpyrimidine diphosphate + H2O → 4-Amino-2-methyl-5-phosphomethylpyrimidine + H+ + Phosphate  (cytosol)
   Genes: PALO_RS06215

64. Isochorismate synthase, EC 5.4.4.2
   Chorismate ⇌ Isochorismate  (cytosol)
   Genes: PALO_RS06575

65. Lipoyl(octanoyl) transferase
   H+ + Octanoyl-ACP (n-C8:0ACP) → Acyl carrier protein + Octanoate (protein bound)  (cytosol)
   Genes: WP_051048750.1

66. Lipoate synthase
   [4Fe-4S] iron-sulfur cluster + 2 S-Adenosyl-L-methionine + H+ + NAD+ + Octanoate (protein bound) → [2Fe-2S] iron-sulfur cluster + 2 5'-Deoxyadenosine + 2 Fe2+ + Lipoate (protein bound) + 2 L-Methionine + NADH  (cytosol)
   Genes: PALO_RS07405

67. Biotin synthase
   [2Fe-2S] iron-sulfur cluster + S-Adenosyl-L-methionine + Dethiobiotin → [2Fe-1S] desulfurated iron-sulfur cluster + Biotin + 5'-Deoxyadenosine + H+ + L-Methionine  (cytosol)

68. ISC [2Fe-2S] regeneration
   [2Fe-1S] desulfurated iron-sulfur cluster + IscS with bound sulfur + IscU scaffold protein → 4 H+ + IscS sulfur acceptor protein + IscU with bound [2Fe-2S] cluster  (cytosol)
   Genes: sufU and PALO_RS05395

69. ISC Cysteine desulfuration
   L-Cysteine + IscS sulfur acceptor protein → L-Alanine + IscS with bound sulfur  (cytosol)
   Genes: PALO_RS05395

70. Alanine transaminase
   L-Alanine + Pyridoxal 5'-phosphate → Pyridoxamine 5'-phosphate + Pyruvate  (cytosol)

71. Hypothetical enyme, EC 3.1.3.74
   H2O + Pyridoxamine 5'-phosphate → Phosphate + Pyridoxamine  (cytosol)
   Genes: PALO_RS01185

72. Pyridoxamine kinase, EC 2.7.1.35
   ATP + Pyridoxamine → ADP + H+ + Pyridoxamine 5'-phosphate  (cytosol)
   Genes: pdxY

73. Pyridoxamine 5'-phosphate oxidase, EC 1.4.3.5
   H2O + O2 + Pyridoxamine 5'-phosphate → Hydrogen peroxide + Ammonium + Pyridoxal 5'-phosphate  (cytosol)
   Genes: PALO_RS02010

74. Pyridoxal 5-phosphate phosphatase, EC 3.1.3.74
   H2O + Pyridoxal 5'-phosphate → Phosphate + Pyridoxal  (cytosol)
   Genes: PALO_RS06215 or PALO_RS01185 or pdxY or PALO_RS09520 or PALO_RS04935

75. Pyridoxal kinase, EC 2.7.1.35
   ATP + Pyridoxal → ADP + H+ + Pyridoxal 5'-phosphate  (cytosol)
   Genes: pdxY

76. ISC [2Fe-2S] Synthesis II
   FADH2 + 2 Fe2+ + 2 IscS with bound sulfur + IscU with bound [2Fe-2S] cluster → FAD + 6 H+ + 2 IscS sulfur acceptor protein + IscU with two bound [2Fe-2S] clusters  (cytosol)
   Genes: sufU and PALO_RS05395

77. ISC [4Fe-4S] Reduction
   FADH2 + 2 H+ + IscU with two bound [2Fe-2S] clusters → FAD + IscU with bound [4Fe-4S] cluster  (cytosol)
   Genes: sufU or (sufU and PALO_RS05395)

78. ISC [4Fe-4S] Transfer
   4 H+ + IscU with bound [4Fe-4S] cluster → [4Fe-4S] iron-sulfur cluster + IscU scaffold protein  (cytosol)
   Genes: sufU and PALO_RS05395

79. ISC [2Fe-2S] Transfer
   4 H+ + IscU with bound [2Fe-2S] cluster → [2Fe-2S] iron-sulfur cluster + IscU scaffold protein  (cytosol)
   Genes: sufU and PALO_RS05395

80. 5'-deoxyadenosine nuclosidase
   5'-Deoxyadenosine + H2O → 5'-deoxyribose + Adenine  (cytosol)
   Genes: WP_036910376.1

81. Ferrochelatase, EC 4.99.1.1
   Fe2+ + Protoporphyrin → 2 H+ + Protoheme  (cytosol)
   Genes: WP_015583290.1

82. Sirohydrochlorin ferrochelatase, EC 4.99.1.4
   Fe2+ + Sirohydrochlorin → 3 H+ + Siroheme  (cytosol)
   Genes: cobA

83. 3-methyl-2-oxobutanoate hydroxymethyltransferase, EC 2.1.2.11
   3-Methyl-2-oxobutanoate + H2O + 5,10-Methylenetetrahydrofolate → 2-Dehydropantoate + 5,6,7,8-Tetrahydrofolate  (cytosol)

84. 2-dehydropantoate 2-reductase, EC 1.1.1.169
   2-Dehydropantoate + H+ + NADPH → NADP+ + (R)-Pantoate  (cytosol)
   Genes: WP_015582549.1 or PALO_RS06155

85. Pantothenate synthase, EC 6.3.2.1
   Beta-Alanine + ATP + (R)-Pantoate → AMP + H+ + (R)-Pantothenate + Diphosphate  (cytosol)

86. Pantothenate kinase, EC 2.7.1.33
   ATP + (R)-Pantothenate → D-4'-Phosphopantothenate + ADP + H+  (cytosol)
   Genes: coaA

87. Phosphopantothenate-cysteine ligase, EC 6.3.2.5
   D-4'-Phosphopantothenate + CTP + L-Cysteine → N-((R)-4-Phosphopantothenoyl)-L-cysteine + CMP + H+ + Diphosphate  (cytosol)
   Genes: coaBC

88. Phosphopantothenoylcysteine decarboxylase, EC 4.1.1.36
   N-((R)-4-Phosphopantothenoyl)-L-cysteine + H+ → CO2 + Pantetheine 4'-phosphate  (cytosol)
   Genes: coaBC

89. Pantetheine-phosphate adenylyltransferase, EC 2.7.7.3
   ATP + H+ + Pantetheine 4'-phosphate → Dephospho-CoA + Diphosphate  (cytosol)
   Genes: coaD

90. Dephospho-CoA kinase, EC 2.7.1.24
   ATP + Dephospho-CoA → ADP + CoA + H+  (cytosol)
   Genes: WP_095666477.1

91. NAD diphosphatase, EC 3.6.1.9
   H2O + NAD+ → AMP + 2 H+ + NMN  (cytosol)
   Genes: ligA or WP_015582598.1

92. Nicotinamide-nucleotide adenylyltransferase, EC 2.7.7.18
   ATP + H+ + NMN → NAD+ + Diphosphate  (cytosol)

93. NAD kinase, EC 2.7.1.23
   ATP + NAD+ → ADP + H+ + NADP+  (cytosol)
   Genes: PALO_RS04140

94. Ribosylnicotinamide kinase, EC 2.7.1.22
   ATP + N Ribosylnicotinamide C11H15N2O5 → ADP + H+ + NMN  (cytosol)
   Genes: PALO_RS10740

95. Coproporphyrinogen oxidase (O2 required), EC 1.3.3.3
   Coproporphyrinogen III + 2 H+ + O2 → 2 CO2 + 2 H2O + Protoporphyrinogen IX  (cytosol)
   Genes: WP_015582908.1

96. Protoporphyrinogen oxidase (aerobic), EC 1.3.3.4
   1.5 O2 + Protoporphyrinogen IX → 3 H2O + Protoporphyrin  (cytosol)
   Genes: WP_004809433.1 or prmC or PALO_RS09080

97. Glutamate-1-semialdehyde aminotransferase, EC 5.4.3.8
   L-Glutamate 1-semialdehyde ⇌ 5-Amino-4-oxopentanoate  (cytosol)
   Genes: hemL

98. Porphobilinogen synthase, EC 4.2.1.24
   2 5-Amino-4-oxopentanoate → H+ + 2 H2O + Porphobilinogen  (cytosol)
   Genes: hemB

99. Hydroxymethylbilane synthase, EC 4.3.1.8
   H2O + 4 Porphobilinogen → Hydroxymethylbilane + 4 Ammonium  (cytosol)
   Genes: WP_041710122.1

100. Uroporphyrinogen-III synthase, EC 4.2.1.75
   Hydroxymethylbilane → H2O + Uroporphyrinogen III  (cytosol)
   Genes: PALO_RS09005

101. Uroporphyrinogen methyltransferase, EC 2.1.1.107
   2 S-Adenosyl-L-methionine + Uroporphyrinogen III → 2 S-Adenosyl-L-homocysteine + Dihydrosirohydrochlorin + H+  (cytosol)
   Genes: cobA

102. Sirohydrochlorin dehydrogenase (NAD), EC 1.3.1.76
   Dihydrosirohydrochlorin + NAD+ → H+ + NADH + Sirohydrochlorin  (cytosol)
   Genes: cobA

103. SHCHD3
   Dihydrosirohydrochlorin + NAD+ → H+ + NADH + Sirohydrochlorin 2  (cytosol)
   Genes: cobA

104. Uroporphyrinogen decarboxylase (uroporphyrinogen III), EC 4.1.1.37
   4 H+ + Uroporphyrinogen III → 4 CO2 + Coproporphyrinogen III  (cytosol)
   Genes: hemE

105. Glutamyl-tRNA reductase, EC 1.2.1.70
   L-Glutamyl-tRNA(Glu) + H+ + NADPH → L-Glutamate 1-semialdehyde + NADP+ + TRNA (Glu)  (cytosol)
   Genes: PALO_RS09070

106. Glutamyl-tRNA synthetase, EC 6.1.1.24
   ATP + L-Glutamate + TRNA (Glu) → AMP + L-Glutamyl-tRNA(Glu) + Diphosphate  (cytosol)
   Genes: WP_015582160.1 or gluQRS

107. Pyridoxine 5-phosphate phosphatase, EC 3.1.3.74
   H2O + Pyridoxine 5'-phosphate → Phosphate + Pyridoxine  (cytosol)
   Genes: PALO_RS01185 or pdxY or PALO_RS09520

108. Pyridoxine kinase, EC 2.7.1.35
   ATP + Pyridoxine → ADP + H+ + Pyridoxine 5'-phosphate  (cytosol)
   Genes: pdxY